# Biosynthesis of amino acids - Mycoplasmoides gallisepticum S6
KEGG pathway mgz01230
Organism: Mycoplasmoides gallisepticum S6 (Prokaryotes > Bacteria > Mycoplasmatota > Mycoplasmoides)
Projected from a reference pathway through KEGG orthologs, so not all of it need apply to this organism.
Class: Pathway map

This map presents a modular architecture of the biosynthesis pathways of twenty amino acids, which may be viewed as consisting of the core part and its extensions. The core part is the KEGG module for conversion of three-carbon compounds from glyceraldehyde-3P to pyruvate, together with the pathways around serine and glycine. This KEGG module is the most conserved one in the KEGG MODULE database and is found in almost all the completely sequenced genomes. The extensions are the pathways containing the reaction modules RM001, RM033, RM032, and RM002 for biosynthesis of branched-chain amino acids (left) and basic amino acids (bottom), and the pathways for biosynthesis of histidine and aromatic amino acids (top right). It is interesting to note that the so-called essential amino acids that cannot be synthesized in human and other organisms generally appear in these extensions. Furthermore, the bottom extension of basic amino acids appears to be most divergent containing multiple pathways for lysine biosynthesis and multiple gene sets for arginine biosynthesis.

## Glycolysis, core module involving three-carbon compounds (module M00002, complete in this genome)
(1) Glycerone phosphate <=> D-Glyceraldehyde 3-phosphate. D-Glyceraldehyde 3-phosphate <=> Glycerone phosphate (R01015, EC 5.3.1.1). Catalysed by triosephosphate isomerase (TIM): tpiA (GCW_03290).
(2) D-Glyceraldehyde 3-phosphate <=> 3-Phospho-D-glyceroyl phosphate. D-Glyceraldehyde 3-phosphate + Orthophosphate + NAD+ <=> 3-Phospho-D-glyceroyl phosphate + NADH + H+ (R01061, EC 1.2.1.12). Catalysed by glyceraldehyde 3-phosphate dehydrogenase (phosphorylating): gapd (GCW_01780), GCW_93187.
(3) 3-Phospho-D-glyceroyl phosphate <=> 3-Phospho-D-glycerate. ATP + 3-Phospho-D-glycerate <=> ADP + 3-Phospho-D-glyceroyl phosphate (R01512, EC 2.7.2.3). Catalysed by phosphoglycerate kinase: pgk (GCW_01785).
(4) 3-Phospho-D-glycerate <=> 2-Phospho-D-glycerate. 2-Phospho-D-glycerate <=> 3-Phospho-D-glycerate (R01518, EC 5.4.2.12). Catalysed by 2,3-bisphosphoglycerate-independent phosphoglycerate mutase: gpmI (GCW_03285).
(5) 2-Phospho-D-glycerate <=> Phosphoenolpyruvate. 2-Phospho-D-glycerate <=> Phosphoenolpyruvate + H2O (R00658, EC 4.2.1.11). Catalysed by enolase 1/2/3: eno (GCW_02860).
(6) Phosphoenolpyruvate => Pyruvate. ATP + Pyruvate <=> ADP + Phosphoenolpyruvate (R00200, EC 2.7.1.40). Catalysed by pyruvate kinase: pykF (GCW_02720).

## Pentose phosphate pathway, non-oxidative phase, fructose-6P => ribose-5P (module M00007, partly present)
(1) D-Fructose 6-phosphate + D-Glyceraldehyde 3-phosphate <=> D-Erythrose 4-phosphate + D-Xylulose 5-phosphate (R01067, EC 2.2.1.1). Catalysed by transketolase: tktA_1 (GCW_00160), tktA_2 (GCW_03235).
(2) D-Erythrose 4-phosphate + D-Fructose 6-phosphate <=> Sedoheptulose 7-phosphate + D-Glyceraldehyde 3-phosphate. Reaction R08575. No gene is listed for this step.
(3) Sedoheptulose 7-phosphate + D-Glyceraldehyde 3-phosphate <=> D-Ribose 5-phosphate + D-Xylulose 5-phosphate (R01641, EC 2.2.1.1). Catalysed by transketolase: tktA_1, tktA_2.
(4) D-Xylulose 5-phosphate <=> D-Ribulose 5-phosphate. D-Ribulose 5-phosphate <=> D-Xylulose 5-phosphate (R01529, EC 5.1.3.1). Catalysed by ribulose-phosphate 3-epimerase: rpe (GCW_03570).
(5) D-Ribulose 5-phosphate <=> D-Ribose 5-phosphate. D-Ribose 5-phosphate <=> D-Ribulose 5-phosphate (R01056, EC 5.3.1.6). Catalysed by ribose 5-phosphate isomerase B: rpiB (GCW_00795).

## Formaldehyde assimilation, ribulose monophosphate pathway (module M00345, partly present)
(1) D-Ribulose 5-phosphate + Formaldehyde <=> D-arabino-Hex-3-ulose 6-phosphate. Reaction R05338. No gene is listed for this step.
(2) D-arabino-Hex-3-ulose 6-phosphate <=> D-Fructose 6-phosphate. Reaction R05339. No gene is listed for this step.
(3) D-Fructose 6-phosphate <=> D-Fructose 1,6-bisphosphate. ATP + D-Fructose 6-phosphate <=> ADP + D-Fructose 1,6-bisphosphate (R00756, EC 2.7.1.11). Catalysed by 6-phosphofructokinase 1: pfkA (GCW_02725).
(4) D-Fructose 1,6-bisphosphate <=> D-Glyceraldehyde 3-phosphate. D-Fructose 1,6-bisphosphate <=> Glycerone phosphate + D-Glyceraldehyde 3-phosphate (R01068, EC 4.1.2.13). Catalysed by fructose-bisphosphate aldolase, class II: fba (GCW_03700).

## Further reactions
  L-Methionine => S-Adenosyl-L-methionine. Orthophosphate + Diphosphate + S-Adenosyl-L-methionine <=> ATP + L-Methionine + H2O (R00177, EC 2.5.1.6). Catalysed by S-adenosylmethionine synthetase: GCW_92659.
  S-Adenosyl-L-homocysteine => S-Ribosyl-L-homocysteine. S-Adenosyl-L-homocysteine + H2O <=> S-Ribosyl-L-homocysteine + Adenine (R00194, EC 3.2.2.9). Catalysed by adenosylhomocysteine nucleosidase: mtn (GCW_02310).
  D-Ribose 5-phosphate => 5-Phospho-alpha-D-ribose 1-diphosphate. ATP + D-Ribose 5-phosphate <=> AMP + 5-Phospho-alpha-D-ribose 1-diphosphate (R01049, EC 2.7.6.1). Catalysed by ribose-phosphate pyrophosphokinase: prsA (GCW_03255).
  L-Aspartate => L-Asparagine. ATP + L-Aspartate + Ammonia <=> AMP + Diphosphate + L-Asparagine (R00483, EC 6.3.1.1). Catalysed by aspartate--ammonia ligase: asnA (GCW_03470).
  Glycine <=> L-Serine. 5,10-Methylenetetrahydrofolate + Glycine + H2O <=> Tetrahydrofolate + L-Serine (R00945, EC 2.1.2.1). Catalysed by glycine hydroxymethyltransferase: glyA (GCW_01650).

## Modules complete in this genome
  Glycolysis, core module involving three-carbon compounds (M00002)
  PRPP biosynthesis, ribose-5P => PRPP (M00005)
